One subsystem of Generated from BioCyc Pathway/Genome Database (eriwitt/HelpColForPTools), a genome-scale metabolic model of an organism or community that the file does not name: 5 reactions and 7 genes.

reaction | equation | compartment | EC | gene rule | PMID
Hexadecanoyl-[acyl-carrier-protein]:malonyl-[acyl-carrier-protein]  C-acyltransferase | a palmitoyl-[acp] + malonyl-CoA + H+ → a 3-oxooctadecanoyl-[acp] + CO2 + CoA | CCO-CYTOSOL | 2.3.1.41 | (Swol_1848) or (Swol_1853) | -
3-oxo-stearoyl-[acyl-carrier protein] reductase | a 3-oxooctadecanoyl-[acp] + NADPH + H+ → a (3R)-3-hydroxyoctadecanoyl-[acp] + NADP+ | CCO-CYTOSOL | 1.1.1.100, 2.3.1.86 | (Swol_1910) or (Swol_1850) | -
3-hydroxystearoyl-[acyl-carrier protein] dehydratase | a (3R)-3-hydroxyoctadecanoyl-[acp] → a (2E)-octadec-2-enoyl-[acp] + H2O | CCO-CYTOSOL | 2.3.1.86, 4.2.1.59 | Swol_1847 | -
rxn07579 | a (2E)-octadec-2-enoyl-[acp] + NADH + H+ → a stearoyl-[acp] + NAD+ | CCO-CYTOSOL | 1.3.1.9 | Swol_1852 | -
fatty-acid--CoA ligase (octadecanoate) | stearate + CoA + ATP → stearoyl-CoA + AMP + diphosphate | CCO-CYTOSOL | 6.2.1.3 | Swol_1144 | -

Subsystem: stearate biosynthesis II (bacteria and plants)